A KEGG organism pathway
Organism: Brucella abortus 63 75 (Prokaryotes > Bacteria > Alphaproteobacteria > Brucella)
The steps and any description are KEGG's general ones. This genome's genes are matched to them by orthology.

[Interactions and regulation (reference wiring, genes placed by orthology)]
  DK49_1786 [ptsH] activates DK49_1785 [manXa] by phosphorylation.
  DK49_1785 [manXa] is linked to D-Mannose 6-phosphate (relation type not given).
  D-Mannose is linked to DK49_1785 [manXa] (relation type not given).
  Nitrogen is linked to ptsN (relation type not given).

[Genes]
  DK49_1786: phosphocarrier, HPr family protein [K02784]
  DK49_1785: PTS system fructose IIA component family protein [K02793; EC 2.7.1.191]
  ptsN (DK49_2026): PTS IIA-like nitrogen-regulatory protein PtsN [K02806; EC 2.7.1.-]
  ptsP (DK49_1573): phosphoenolpyruvate-protein phosphotransferase [K08484; EC 2.7.3.9]

Name of this pathway: Phosphotransferase system (PTS) - Brucella abortus 63 75
KEGG pathway babt02060
Class: Environmental Information Processing > Membrane transport
